1121088.10 (emmamglass/ProbioticsAndWomensHealth): Geraniol degradation
Organism: Heyndrickxia coagulans DSM 1 = ATCC 7050
5 reactions and 4 genes.
The model file names no subsystems; reactions are grouped by the subsystem or pathway that their identifiers have in BiGG, VMH, KEGG or MetaCyc, so a group may be only a fragment of its pathway.
Identifiers like bcoa:BF29_435 are KEGG genes, often of other species, which seem to stand in for this genome's matching genes.

1. 7-methyl-3-oxo-6-octenoyl-CoA:acetyl-CoA C-acyltransferase, EC 2.3.1.-, 2.3.1.16
   7-Methyl-3-oxo-6-octenoyl-CoA + CoA ⇌ 5-Methylhex-4-enoyl-CoA + Acetyl-CoA  (cytosol)
   Genes: bcoa:BF29_435 or bcoa:BF29_1306

2. 3-methylcrotonyl-CoA:acetyl-CoA C-acyltransferase, EC 2.3.1.-, 2.3.1.16
   5-Methyl-3-oxo-4-hexenoyl-CoA + CoA ⇌ Acetyl-CoA + Dimethylacryloyl-CoA  (cytosol)
   Genes: bcoa:BF29_435 or bcoa:BF29_1306

3. 3-hydroxy-5-methylhex-4-enoyl-CoA:NAD+ oxidoreductase, EC 1.1.1.35
   3-Hydroxy-5-methylhex-4-enoyl-CoA + NAD ⇌ 5-Methyl-3-oxo-4-hexenoyl-CoA + NADH + H+  (cytosol)
   Genes: bcoa:BF29_3106

4. rxn07876, EC 1.2.1.-
   (R)-(+)-Citronellal + H2O + NAD ⇌ Citronellate + NADH + 2 H+  (cytosol)
   Genes: pla:Plav_1767

5. rxn07885, EC 1.2.1.-
   (S)-(-)-Citronellal + H2O + NAD ⇌ NADH + 2 H+ + Citronellate  (cytosol)
   Genes: pla:Plav_1767

Genes: bcoa:BF29_435, bcoa:BF29_1306, bcoa:BF29_3106, pla:Plav_1767